One subsystem of Bacteroides (TobyL98/RP2_gutFBA), a genome-scale metabolic model of Phocaeicola vulgatus ATCC 8482: 18 reactions and 39 genes.

1. Hexosaminidase, EC 3.2.1.52
   H2O + N,N-diacetylchitobiose <-> 2 N-acetyl-D-glucosamine  (cytosol)
   Genes: 435590.12.peg.3458 or 435590.12.peg.1281 or 435590.12.peg.152 or 435590.12.peg.419 or 435590.12.peg.4412 or 435590.12.peg.570 or 435590.12.peg.90 or 435590.12.peg.4416 or 435590.12.peg.2358 or 435590.12.peg.4410

2. N-acetylglucosamine 2-epimerase, EC 5.1.3.8
   N-acetyl-D-glucosamine <-> N-acetyl-D-mannosamine  (cytosol)
   Genes: 435590.12.peg.4391

3. N-acetylneuraminate synthase
   H2O + N-acetyl-D-mannosamine + Phosphoenolpyruvate -> phosphate + N-acetylneuraminate  (cytosol)
   Genes: 435590.12.peg.4307

4. N-Acetylneuraminate lyase, EC 4.1.3.3
   N-acetylneuraminate -> N-acetyl-D-mannosamine + pyruvate  (cytosol)
   Genes: 435590.12.peg.4390

5. UDP-N-acetyl-D-glucosamine 2-epimerase (Hydrolysis), EC 3.2.1.183, 5.1.3.14, 5.1.3.7
   H2O + UDP-N-acetyl-alpha-D-glucosamine(2-) <-> H+ + N-acetyl-D-mannosamine + UDP  (cytosol)
   Genes: 435590.12.peg.1665 or 435590.12.peg.740 or 435590.12.peg.3142 or 435590.12.peg.1659 or 435590.12.peg.734 or 435590.12.peg.4310 or 435590.12.peg.3566

6. CMP sialic acid synthase
   N-acetylneuraminate + CTP -> Diphosphate + CMP-N-acetyl-beta-neuraminate(2-)  (cytosol)
   Genes: 435590.12.peg.4306

7. N-acetylglucosamine kinase, EC 2.7.1.59
   ATP + N-acetyl-D-glucosamine -> H+ + ADP + N-acetyl-D-glucosamine 6-phosphate(2-)  (cytosol)

8. N-acetylglucosamine-6-phosphate deacetylase, EC 3.5.1.25
   H2O + N-acetyl-D-glucosamine 6-phosphate(2-) -> acetate + D-Glucosamine 6-phosphate  (cytosol)
   Genes: 435590.12.peg.4407 or 435590.12.peg.60

9. glucosamine-6-phosphate deaminase, EC 3.5.99.6
   H2O + D-Glucosamine 6-phosphate -> Ammonium + D-Fructose 6-phosphate  (cytosol)
   Genes: 435590.12.peg.4393 or 435590.12.peg.4394

10. glutamine-fructose-6-phosphate transaminase, EC 2.6.1.16
   L-glutamine + D-Fructose 6-phosphate -> L-glutamate(1-) + D-Glucosamine 6-phosphate  (cytosol)
   Genes: 435590.12.peg.4268

11. hexokinase (D-glucosamine:ATP), EC 2.7.1.1, 2.7.1.8
   ATP + D-Glucosamine -> H+ + ADP + D-Glucosamine 6-phosphate  (cytosol)

12. UDP-N-acetylglucosamine diphosphorylase, EC 2.7.7.23
   H+ + UTP + N-Acetyl-D-glucosamine 1-phosphate -> Diphosphate + UDP-N-acetyl-alpha-D-glucosamine(2-)  (cytosol)
   Genes: 435590.12.peg.4229

13. UDP-N-acetylglucosamine 2-epimerase, EC 5.1.3.14
   UDP-N-acetyl-alpha-D-glucosamine(2-) <-> UDP-N-acetyl-D-mannosamine  (cytosol)
   Genes: 435590.12.peg.1665 or 435590.12.peg.740 or 435590.12.peg.3142 or 435590.12.peg.1659 or 435590.12.peg.734 or 435590.12.peg.4310 or 435590.12.peg.3566

14. beta-1,4-N-acetylmannosaminyltransferase
   Undecaprenyl diphospho N-acetyl-glucosamine + UDP-N-acetyl-D-mannosamine <-> H+ + UDP + N-Acetyl-beta-D-mannosaminyl-1,4-N-acetyl-D- glucosaminyldiphosphoundecaprenol  (cytosol)
   Genes: 435590.12.peg.3671 or 435590.12.peg.4183 or 435590.12.peg.735 or 435590.12.peg.1664

15. UDP-N-acetylglucosamine 4-epimerase, EC 5.1.3.2, 5.1.3.7
   UDP-N-acetyl-alpha-D-glucosamine(2-) <-> UDP-N-acetyl-D-galactosamine(2-)  (cytosol)
   Genes: 435590.12.peg.3029 or 435590.12.peg.4286 or 435590.12.peg.3151 or 435590.12.peg.4140

16. UDP-N-acetylglucosamine acyltransferase, EC 2.3.1.129
   (R)-3-Hydroxytetradecanoyl-[acyl-carrier protein] + UDP-N-acetyl-alpha-D-glucosamine(2-) <-> acyl carrier protein + UDP-3-O-(3-hydroxytetradecanoyl)-N-acetylglucosamine  (cytosol)
   Genes: 435590.12.peg.247 or 435590.12.peg.103

17. UDP-N-acetylglucosamine 1-carboxyvinyltransferase (EC 2.5.1.7)
   UDP-N-acetyl-alpha-D-glucosamine(2-) + Phosphoenolpyruvate <-> phosphate + UDP-N-acetyl-3-O-(1-carboxyvinyl)-D-glucosamine  (cytosol)
   Genes: 435590.12.peg.1770

18. UDPgalactopyranose mutase, EC 5.4.99.9
   UDP-D-galactose(2-) -> UDP-D-galacto-1,4-furanose  (cytosol)
   Genes: 435590.12.peg.1130

Genes: 435590.12.peg.4391, 435590.12.peg.4307, 435590.12.peg.4390, 435590.12.peg.4407, 435590.12.peg.60, 435590.12.peg.3458, 435590.12.peg.1281, 435590.12.peg.152, 435590.12.peg.419, 435590.12.peg.4412, 435590.12.peg.570, 435590.12.peg.90, 435590.12.peg.4416, 435590.12.peg.2358, 435590.12.peg.4410, 435590.12.peg.4306, 435590.12.peg.4393, 435590.12.peg.4394, 435590.12.peg.4268, 435590.12.peg.3671, 435590.12.peg.4183, 435590.12.peg.735, 435590.12.peg.1664, 435590.12.peg.1665, 435590.12.peg.740, 435590.12.peg.3142, 435590.12.peg.1659, 435590.12.peg.734, 435590.12.peg.4310, 435590.12.peg.3566, 435590.12.peg.3029, 435590.12.peg.4286, 435590.12.peg.3151, 435590.12.peg.4140, 435590.12.peg.247, 435590.12.peg.103, 435590.12.peg.1770, 435590.12.peg.4229, 435590.12.peg.1130

Subsystem: Aminosugar metabolism